Peptide metabolism in an organism or community that the file does not name
Subsystem of Pseudomonas_E_sp_S8_bc07_testmultiplegenomes (TheMEMOLab/SalmonMicrobialGenomeAtlas_SMGA), a genome-scale metabolic model of an organism or community that the file does not name. It holds 18 reactions and 5 genes.

reaction | equation | compartment | EC | gene rule | PMID
Hydrolysis of L-alanyl-L-aspartate | L-alanyl-L-aspartate + Water <-> L-alanine + L-aspartate | cytosol | - | (Pseudomonas_E_sp._S8_bc07__testmultiplegenomes.RAST.CDS.1729 or Pseudomonas_E_sp._S8_bc07__testmultiplegenomes.RAST.CDS.3214) or Pseudomonas_E_sp._S8_bc07__testmultiplegenomes.RAST.CDS.4711 or Pseudomonas_E_sp._S8_bc07__testmultiplegenomes.RAST.CDS.600 or Pseudomonas_E_sp._S8_bc07__testmultiplegenomes.RAST.CDS.3344 | -
Hydrolysis of L-alanyl-L-glutamine | L-alanyl-L-glutamine + Water <-> L-alanine + L-glutamine | cytosol | - | (Pseudomonas_E_sp._S8_bc07__testmultiplegenomes.RAST.CDS.1729 or Pseudomonas_E_sp._S8_bc07__testmultiplegenomes.RAST.CDS.3214) or Pseudomonas_E_sp._S8_bc07__testmultiplegenomes.RAST.CDS.4711 or Pseudomonas_E_sp._S8_bc07__testmultiplegenomes.RAST.CDS.600 or Pseudomonas_E_sp._S8_bc07__testmultiplegenomes.RAST.CDS.3344 | -
Hydrolysis of L-alanyl-L-glutamate | L-alanyl-L-glutamate + Water <-> L-alanine + L-glutamate | cytosol | - | (Pseudomonas_E_sp._S8_bc07__testmultiplegenomes.RAST.CDS.1729 or Pseudomonas_E_sp._S8_bc07__testmultiplegenomes.RAST.CDS.3214) or Pseudomonas_E_sp._S8_bc07__testmultiplegenomes.RAST.CDS.4711 or Pseudomonas_E_sp._S8_bc07__testmultiplegenomes.RAST.CDS.600 or Pseudomonas_E_sp._S8_bc07__testmultiplegenomes.RAST.CDS.3344 | -
Hydrolysis of L-alanylglycine | L-alanylglycine + Water <-> L-alanine + Glycine | cytosol | - | (Pseudomonas_E_sp._S8_bc07__testmultiplegenomes.RAST.CDS.3214 or Pseudomonas_E_sp._S8_bc07__testmultiplegenomes.RAST.CDS.1729) or Pseudomonas_E_sp._S8_bc07__testmultiplegenomes.RAST.CDS.4711 or Pseudomonas_E_sp._S8_bc07__testmultiplegenomes.RAST.CDS.600 or Pseudomonas_E_sp._S8_bc07__testmultiplegenomes.RAST.CDS.3344 | -
Hydrolysis of L-alanyl-L-histidine | L-alanyl-L-histidine + Water <-> L-alanine + L-histidine | cytosol | - | (Pseudomonas_E_sp._S8_bc07__testmultiplegenomes.RAST.CDS.3214 or Pseudomonas_E_sp._S8_bc07__testmultiplegenomes.RAST.CDS.1729) or Pseudomonas_E_sp._S8_bc07__testmultiplegenomes.RAST.CDS.4711 or Pseudomonas_E_sp._S8_bc07__testmultiplegenomes.RAST.CDS.600 or Pseudomonas_E_sp._S8_bc07__testmultiplegenomes.RAST.CDS.3344 | -
Hydrolysis of L-alanyl-L-leucine | L-alanyl-L-leucine + Water <-> L-alanine + L-leucine | cytosol | - | (Pseudomonas_E_sp._S8_bc07__testmultiplegenomes.RAST.CDS.1729 or Pseudomonas_E_sp._S8_bc07__testmultiplegenomes.RAST.CDS.3214) or Pseudomonas_E_sp._S8_bc07__testmultiplegenomes.RAST.CDS.4711 or Pseudomonas_E_sp._S8_bc07__testmultiplegenomes.RAST.CDS.600 or Pseudomonas_E_sp._S8_bc07__testmultiplegenomes.RAST.CDS.3344 | -
Hydrolysis of L-alanyl-L-threonine | L-alanyl-L-threonine + Water <-> L-alanine + L-threonine | cytosol | - | (Pseudomonas_E_sp._S8_bc07__testmultiplegenomes.RAST.CDS.1729 or Pseudomonas_E_sp._S8_bc07__testmultiplegenomes.RAST.CDS.3214) or Pseudomonas_E_sp._S8_bc07__testmultiplegenomes.RAST.CDS.4711 or Pseudomonas_E_sp._S8_bc07__testmultiplegenomes.RAST.CDS.600 or Pseudomonas_E_sp._S8_bc07__testmultiplegenomes.RAST.CDS.3344 | -
Hydrolysis of L-methionyl-L-alanine | Water + L-methionyl-L-alanine <-> L-alanine + L-methionine | cytosol | - | (Pseudomonas_E_sp._S8_bc07__testmultiplegenomes.RAST.CDS.1729 or Pseudomonas_E_sp._S8_bc07__testmultiplegenomes.RAST.CDS.3214) or Pseudomonas_E_sp._S8_bc07__testmultiplegenomes.RAST.CDS.4711 or Pseudomonas_E_sp._S8_bc07__testmultiplegenomes.RAST.CDS.600 or Pseudomonas_E_sp._S8_bc07__testmultiplegenomes.RAST.CDS.3344 | -
Hydrolysis of Glycyl-L-methionine | Glycyl-L-methionine + Water <-> Glycine + L-methionine | cytosol | - | (Pseudomonas_E_sp._S8_bc07__testmultiplegenomes.RAST.CDS.3214 or Pseudomonas_E_sp._S8_bc07__testmultiplegenomes.RAST.CDS.1729) or Pseudomonas_E_sp._S8_bc07__testmultiplegenomes.RAST.CDS.4711 or Pseudomonas_E_sp._S8_bc07__testmultiplegenomes.RAST.CDS.600 or Pseudomonas_E_sp._S8_bc07__testmultiplegenomes.RAST.CDS.3344 | -
Hydrolysis of Glycyl-L-asparagine | Glycyl-L-asparagine + Water <-> L-asparagine + Glycine | cytosol | - | (Pseudomonas_E_sp._S8_bc07__testmultiplegenomes.RAST.CDS.1729 or Pseudomonas_E_sp._S8_bc07__testmultiplegenomes.RAST.CDS.3214) or Pseudomonas_E_sp._S8_bc07__testmultiplegenomes.RAST.CDS.4711 or Pseudomonas_E_sp._S8_bc07__testmultiplegenomes.RAST.CDS.600 or Pseudomonas_E_sp._S8_bc07__testmultiplegenomes.RAST.CDS.3344 | -
Hydrolysis of Glycyl-L-aspartate | Glycyl-L-aspartate + Water <-> L-aspartate + Glycine | cytosol | - | (Pseudomonas_E_sp._S8_bc07__testmultiplegenomes.RAST.CDS.3214 or Pseudomonas_E_sp._S8_bc07__testmultiplegenomes.RAST.CDS.1729) or Pseudomonas_E_sp._S8_bc07__testmultiplegenomes.RAST.CDS.4711 or Pseudomonas_E_sp._S8_bc07__testmultiplegenomes.RAST.CDS.600 or Pseudomonas_E_sp._S8_bc07__testmultiplegenomes.RAST.CDS.3344 | -
Hydrolysis of Glycyl-L-glutamine | Glycyl-L-glutamine + Water <-> L-glutamine + Glycine | cytosol | - | (Pseudomonas_E_sp._S8_bc07__testmultiplegenomes.RAST.CDS.3214 or Pseudomonas_E_sp._S8_bc07__testmultiplegenomes.RAST.CDS.1729) or Pseudomonas_E_sp._S8_bc07__testmultiplegenomes.RAST.CDS.4711 or Pseudomonas_E_sp._S8_bc07__testmultiplegenomes.RAST.CDS.600 or Pseudomonas_E_sp._S8_bc07__testmultiplegenomes.RAST.CDS.3344 | -
Hydrolysis of Glycyl-L-glutamate | Glycyl-L-glutamate + Water <-> L-glutamate + Glycine | cytosol | - | (Pseudomonas_E_sp._S8_bc07__testmultiplegenomes.RAST.CDS.1729 or Pseudomonas_E_sp._S8_bc07__testmultiplegenomes.RAST.CDS.3214) or Pseudomonas_E_sp._S8_bc07__testmultiplegenomes.RAST.CDS.4711 or Pseudomonas_E_sp._S8_bc07__testmultiplegenomes.RAST.CDS.600 or Pseudomonas_E_sp._S8_bc07__testmultiplegenomes.RAST.CDS.3344 | -
Hydrolysis of Glycylleucine | Glycylleucine + Water <-> Glycine + L-leucine | cytosol | 3.4.11.2 | (Pseudomonas_E_sp._S8_bc07__testmultiplegenomes.RAST.CDS.1729 or Pseudomonas_E_sp._S8_bc07__testmultiplegenomes.RAST.CDS.3214) or Pseudomonas_E_sp._S8_bc07__testmultiplegenomes.RAST.CDS.4711 or Pseudomonas_E_sp._S8_bc07__testmultiplegenomes.RAST.CDS.600 or Pseudomonas_E_sp._S8_bc07__testmultiplegenomes.RAST.CDS.3344 | -
Hydrolysis of Glycylphenylalanine | Glycylphenylalanine + Water <-> Glycine + L-phenylalanine | cytosol | 3.4.11.2, 3.4.13 | (Pseudomonas_E_sp._S8_bc07__testmultiplegenomes.RAST.CDS.3214 or Pseudomonas_E_sp._S8_bc07__testmultiplegenomes.RAST.CDS.1729) or Pseudomonas_E_sp._S8_bc07__testmultiplegenomes.RAST.CDS.4711 or Pseudomonas_E_sp._S8_bc07__testmultiplegenomes.RAST.CDS.600 or Pseudomonas_E_sp._S8_bc07__testmultiplegenomes.RAST.CDS.3344 | -
Hydrolysis of Prolylglycine | Glycylproline + Water <-> Glycine + L-proline | cytosol | 3.4.13.18 | (Pseudomonas_E_sp._S8_bc07__testmultiplegenomes.RAST.CDS.1729 or Pseudomonas_E_sp._S8_bc07__testmultiplegenomes.RAST.CDS.3214) or Pseudomonas_E_sp._S8_bc07__testmultiplegenomes.RAST.CDS.4711 or Pseudomonas_E_sp._S8_bc07__testmultiplegenomes.RAST.CDS.600 or Pseudomonas_E_sp._S8_bc07__testmultiplegenomes.RAST.CDS.3344 | -
Hydrolysis of Glycyl-L-tyrosine | Glycyl-L-tyrosine + Water <-> Glycine + L-tyrosine | cytosol | - | (Pseudomonas_E_sp._S8_bc07__testmultiplegenomes.RAST.CDS.3214 or Pseudomonas_E_sp._S8_bc07__testmultiplegenomes.RAST.CDS.1729) or Pseudomonas_E_sp._S8_bc07__testmultiplegenomes.RAST.CDS.4711 or Pseudomonas_E_sp._S8_bc07__testmultiplegenomes.RAST.CDS.600 or Pseudomonas_E_sp._S8_bc07__testmultiplegenomes.RAST.CDS.3344 | -
Gly-Cys aminopeptidase | Gly-Cys + Water -> L-cysteine + Glycine | cytosol | - | (Pseudomonas_E_sp._S8_bc07__testmultiplegenomes.RAST.CDS.1729 or Pseudomonas_E_sp._S8_bc07__testmultiplegenomes.RAST.CDS.3214) or Pseudomonas_E_sp._S8_bc07__testmultiplegenomes.RAST.CDS.4711 or Pseudomonas_E_sp._S8_bc07__testmultiplegenomes.RAST.CDS.600 or Pseudomonas_E_sp._S8_bc07__testmultiplegenomes.RAST.CDS.3344 | -